AGORA2 Enterococcus gallinarum EG2: Tyrosine metabolism
Organism: Enterococcus gallinarum EG2
4 reactions and 9 genes.

1. 3, 4-Dihydroxyphenylethyleneglycol:NAD+ Oxidoreductase (34DHOXPEGOX), EC 1.1.1.1
   3,4-Dihydroxymandelaldehyde + H+ + NADH <=> 3,4-Dihydroxyphenylethyleneglycol + NAD+  (cytosol)
   Genes: g.2381.peg.527 or g.2381.peg.1511
   Rhea 31150; KEGG R04880; MetaNetX MNXR94833

2. prephenate dehydrogenase (PPND), EC 1.3.1.12
   NAD+ + Prephenate => 3-(4-hydroxyphenyl)pyruvate + CO2 + NADH  (cytosol)
   Genes: 565653.4.165_15.peg
   MetaNetX MNXR4402

3. Tyrosine Transaminase (TYRTA), EC 2.6.1.1, 2.6.1.5, 2.6.1.57, 2.6.1.9
   2-Oxoglutarate + L-tyrosine <=> 3-(4-hydroxyphenyl)pyruvate + L-glutamate  (cytosol)
   Genes: 565653.4.1158_21.peg or 565653.4.1442_21.peg or 565653.4.1779_18.peg or 565653.4.1981_21.peg or 565653.4.743_21.peg
   KEGG R00734; MetaNetX MNXR105000

4. PrephenateNADP+ oxidoreductase(decarboxylating) (PPND2), EC 1.3.1.13
   NADP+ + Prephenate => 3-(4-hydroxyphenyl)pyruvate + CO2 + NADPH  (cytosol)
   Genes: g.2381.peg.625
   MetaNetX MNXR4403